Lactobacillus sp. UMNPBX19 (Tjmoutinho/Lactobacillus): genome-scale metabolic model of Lactobacillus sp. UMNPBX19
File 2042028.3.xml in the GitHub repository Tjmoutinho/Lactobacillus.

The model has 847 reactions, 916 metabolites and 420 genes. Metabolites by compartment: cytosol 825, extracellular 91.
The model file names no subsystems; reactions are grouped by the subsystem or pathway that their identifiers have in BiGG, VMH, KEGG or MetaCyc, so a group may be only a fragment of its pathway.

Subsystems (reactions, genes):
- Reactions with no subsystem: 247, 187
- Transport: 95, 70
- Exchange and demand reactions: 92, 0
- Pyrimidine metabolism: 38, 40
- Purine metabolism: 35, 27
- Glycolysis / Gluconeogenesis: 18, 25
- Galactose metabolism: 15, 15
- Amino sugar and nucleotide sugar metabolism: 15, 13
- Porphyrin and chlorophyll metabolism: 15, 3
- Pentose phosphate pathway: 13, 14
- Starch and sucrose metabolism: 9, 9
- Pantothenate and CoA biosynthesis: 9, 4
- Alanine, aspartate and glutamate metabolism: 9, 8
- Terpenoid backbone biosynthesis: 9, 10
- Glycerophospholipid metabolism: 8, 7
- One carbon pool by folate: 8, 7
- Nicotinate and nicotinamide metabolism: 8, 7
- Peptidoglycan biosynthesis: 7, 5
- Pyruvate metabolism: 7, 9
- Pentose and glucuronate interconversions: 7, 8
- Ubiquinone and other terpenoid-quinone biosynthesis: 7, 1
- Primary bile acid biosynthesis: 6, 2
- Glycine, serine and threonine metabolism: 6, 6
- Fatty acid elongation: 6, 1
- Fructose and mannose metabolism: 6, 7
- Anthocyanin biosynthesis: 6, 1
- Thiamine metabolism: 6, 6
- Propanoate metabolism: 5, 8
- Vitamin B6 metabolism: 5, 2
- Sphingolipid metabolism: 4, 6
- Cysteine and methionine metabolism: 4, 6
- Arginine and proline metabolism: 4, 3
- Atrazine degradation: 4, 4
- Retinol metabolism: 4, 2
- Histidine metabolism: 4, 5
- Tyrosine metabolism: 4, 3
- Valine, leucine and isoleucine degradation: 4, 1
- Tryptophan metabolism: 3, 1
- Lysine biosynthesis: 3, 0
- Drug metabolism - cytochrome P450: 3, 1
- Glutathione metabolism: 3, 3
- Glycerolipid metabolism: 3, 3
- D-Glutamine and D-glutamate metabolism: 3, 2
- Methane metabolism: 2, 4
- Citrate cycle (TCA cycle): 2, 2
- Taurine and hypotaurine metabolism: 2, 3
- Phenylalanine metabolism: 2, 2
- Fatty Acid Degradation: 2, 2
- Steroid biosynthesis: 2, 1
- Riboflavin metabolism: 2, 1
- Carbon fixation in photosynthetic organisms: 2, 2
- Ether lipid metabolism: 2, 1
- Chloroalkane and chloroalkene degradation: 2, 1
- Streptomycin biosynthesis: 2, 3
- Naphthalene degradation: 2, 1
- D-Alanine metabolism: 2, 2
- Carotenoid biosynthesis: 2, 2
- Glycosphingolipid biosynthesis - ganglio series: 2, 4
- Benzoate degradation: 2, 1
- Folate biosynthesis: 2, 1
- Fatty acid biosynthesis: 2, 0
- superpathway of chorismate metabolism: 2, 0
- glycine betaine biosynthesis IV (from glycine): 2, 0
- S-adenosyl-L-methionine cycle I: 1, 1
- (aminomethyl)phosphonate degradation: 1, 1
- beta-Alanine metabolism: 1, 1
- Phosphonate and phosphinate metabolism: 1, 1
- pyruvate fermentation to opines: 1, 1
- L-proline biosynthesis II (from arginine): 1, 2
- poly(ribitol phosphate) wall teichoic acid biosynthesis I (B. subtilis): 1, 1
- fructan biosynthesis: 1, 1
- glycerol degradation I: 1, 1
- citrate lyase activation: 1, 1
- Inositol phosphate metabolism: 1, 1
- Clavulanic acid biosynthesis: 1, 1
- Synthesis and degradation of ketone bodies: 1, 1
- succinoglycan biosynthesis: 1, 1
- Lysine degradation: 1, 0
- Flavone and flavonol biosynthesis: 1, 1
- Butanoate metabolism: 1, 1
- rubber biosynthesis: 1, 1
- Nitrogen metabolism: 1, 1
- sophoraflavanone G biosynthesis: 1, 2
- heterolactic fermentation: 1, 1
- ATP biosynthesis: 1, 4
- Lipopolysaccharide biosynthesis: 1, 1
- superpathway of methylglyoxal degradation: 1, 1
- aerobic respiration I (cytochrome c): 1, 1
- dibenzothiophene desulfurization: 1, 1
- lactose degradation II: 1, 3
- Cyanoamino acid metabolism: 1, 1
- ophiobolin F biosynthesis: 1, 1
- Metabolism of xenobiotics by cytochrome P450: 1, 1
- Ascorbate and aldarate metabolism: 1, 1
- Drug metabolism - other enzymes: 1, 2
- C5-Branched dibasic acid metabolism: 1, 1
- sedoheptulose bisphosphate bypass: 1, 3
- Glyoxylate and dicarboxylate metabolism: 1, 1
- pentose phosphate pathway (oxidative branch) I: 1, 1
- superpathway of pentose and pentitol degradation: 1, 1
- enterobacterial common antigen biosynthesis: 1, 0
- L-leucine degradation I: 1, 0
- L-isoleucine degradation I: 1, 0

Biomass reaction GramPositiveBiomass auto biomass: 41.2914 ATP + 0.00793966 NAD + 0.00793966 NADP + 0.00793966 CoA + 0.00793966 FAD + 0.00793966 Pyridoxal phosphate + 0.00793966 S-Adenosyl-L-methionine + 0.261005 L-Glutamate + 0.00793966 Heme + 0.00793966 Mn2+ + 0.409331 Glycine + 0.00793966 Zn2+ + 0.267561 L-Alanine + 0.0424026 GTP + 0.323695 L-Lysine + 0.148326 L-Aspartate + 0.00793966 GSH + 0.00793966 Sulfate + 0.193398 L-Arginine + 0.0261242 CTP + 0.261005 L-Glutamine + 0.216753 L-Serine + 0.00793966 TPP + 0.00793966 Cu2+ + 0.113498 L-Methionine + 0.0282247 UTP + 0.00793966 Ca2+ + 0.0544956 L-Tryptophan + 0.176189 L-Phenylalanine + 41.257 H+ + 0.11104 L-Tyrosine + 0.056954 L-Cysteine + 0.00793966 Tetrahydrofolate + 0.00793966 Cl- + 0.34746 L-Leucine + 0.0175699 dATP + 0.00793966 Putrescine + 0.0819482 L-Histidine + 0.161028 L-Proline + 0.148326 L-Asparagine + 0.00793966 Co2+ + 0.307716 L-Valine + 0.186842 L-Threonine + 0.00793966 Calomide + 0.00793966 10-Formyltetrahydrofolate + 0.00793966 K+ + 0.00793966 Riboflavin + 0.00930773 dGTP + 0.00793966 Mg + 0.00793966 Spermidine + 0.270429 L-Isoleucine + 0.00793966 5-Methyltetrahydrofolate + 0.00930773 dCTP + 0.0175699 TTP + 0.00793966 Siroheme + 0.00180606 Bactoprenyl diphosphate + 0.00793966 Fe2+ + 0.00793966 fe3 + 0.00180606 tcam + 0.00793966 ACP + 0.00793966 2-Demethylmenaquinone 8 + 0.00793966 Menaquinone 8 + 0.00858713 phosphatidylethanolamine dioctadecanoyl + 0.00858713 Phosphatidylglycerol dioctadecanoyl + 0.00793966 Ubiquinone-8 + 0.00180606 Peptidoglycan polymer (n subunits) + 0.00180606 glycerol teichoic acid (n=45), linked, unsubstituted + 0.00180606 glycerol teichoic acid (n=45), linked, D-ala substituted + 0.00180606 glycerol teichoic acid (n=45), linked, glucose substituted + 0.00858713 Diisoheptadecanoylphosphatidylethanolamine + 0.00858713 Dianteisoheptadecanoylphosphatidylethanolamine + 0.00858713 Diisoheptadecanoylphosphatidylglycerol + 0.00858713 Dianteisoheptadecanoylphosphatidylglycerol + 0.00180606 Stearoyllipoteichoic acid (n=24), linked, unsubstituted + 0.00180606 Isoheptadecanoyllipoteichoic acid (n=24), linked, unsubstituted + 0.00180606 Anteisoheptadecanoyllipoteichoic acid (n=24), linked, unsubstituted + 0.00180606 Stearoyllipoteichoic acid (n=24), linked, glucose substituted + 0.00180606 Isoheptadecanoyllipoteichoic acid (n=24), linked, glucose substituted + 0.00180606 Anteisoheptadecanoyllipoteichoic acid (n=24), linked, glucose substituted + 0.00180606 Stearoyllipoteichoic acid (n=24), linked, N-acetyl-D-glucosamine + 0.00180606 Isoheptadecanoyllipoteichoic acid (n=24), linked, N-acetyl-D-glucosamine + 0.00180606 Anteisoheptadecanoyllipoteichoic acid (n=24), linked, N-acetyl-D-glucosamine + 0.00180606 Stearoyllipoteichoic acid (n=24), linked, D-alanine substituted + 0.00180606 Isoheptadecanoyllipoteichoic acid (n=24), linked, D-alanine substituted + 0.00180606 Anteisoheptadecanoyllipoteichoic acid (n=24), linked, D-alanine substituted + 0.00858713 Stearoylcardiolipin (B. subtilis) + 0.00858713 Isoheptadecanoylcardiolipin (B. subtilis) + 0.00858713 Anteisoheptadecanoylcardiolipin (B. subtilis) + Protein biosynthesis + DNA replication + RNA transcription => 45.354 H2O + 41.257 ADP + 41.2491 Phosphate + 0.184902 PPi + 0.00793966 Dimethylbenzimidazole + 0.00793966 Cobinamide + Biomass + 0.00793966 apo-ACP + 0.00722423 Peptidoglycan polymer (n-1 subunits)